# Biosynthesis of unsaturated fatty acids - Burkholderia cenocepacia J2315
KEGG pathway bcj01040
Organism: Burkholderia cenocepacia J2315 (Prokaryotes > Bacteria > Betaproteobacteria > Burkholderia)
Genes are placed on KEGG's reference pathway by orthology. The organism may not use every step.
Class: Metabolism > Lipid metabolism

[Reactions]
Palmitoyl-CoA => Hexadecanoic acid. Palmitoyl-CoA + H2O <=> CoA + Hexadecanoic acid (R01274, EC 3.1.2.2, 3.1.2.-). Catalysed by acyl-CoA thioesterase I: BCAL1992; acyl-CoA thioesterase: BCAL0890.
Stearoyl-CoA => Oleoyl-CoA. Stearoyl-CoA + 2 Ferrocytochrome b5 + Oxygen + 2 H+ <=> Oleoyl-CoA + 2 Ferricytochrome b5 + 2 H2O (R02222, EC 1.14.19.1). Catalysed by stearoyl-CoA desaturase (Delta-9 desaturase): BCAL2719.
Palmitoyl-CoA => Palmitoleoyl-CoA. Palmitoyl-CoA + 2 Ferrocytochrome b5 + Oxygen + 2 H+ <=> Palmitoleoyl-CoA + 2 Ferricytochrome b5 + 2 H2O (R12173, EC 1.14.19.1). Catalysed by stearoyl-CoA desaturase (Delta-9 desaturase): BCAL2719.
